GDP-mannose biosynthesis in Turicimonas muris
Subsystem of YL45 (AGStecher/OMM12-Resource), a genome-scale metabolic model of Turicimonas muris. It holds 5 reactions and 2 genes.

- D-glucose-6-phosphate <-> D-fructose-6-phosphate in the cytosol. D-glucose-6-phosphate aldose-ketose-isomerase (EC 5.3.1.9), encoded by QQQ97634_1.
- beta-D-Glucose 6-phosphate <-> D-fructose-6-phosphate in the cytosol. beta-D-Glucose 6-phosphate ketol-isomerase (EC 5.3.1.9), encoded by QQQ97634_1.
- D-mannose-6-phosphate <-> D-Mannose1-phosphate in the cytosol. D-Mannose 6-phosphate 1,6-phosphomutase (EC 5.4.2.8, 2.7.5.7), encoded by QQQ97635_1.
- D-glucose-6-phosphate <-> beta-D-Glucose 6-phosphate in the cytosol. alpha-D-Glucose 6-phosphate ketol-isomerase (EC 5.3.1.9), encoded by QQQ97634_1.
- 6-O-phosphonato-alpha-D-glucopyranose <-> 6-O-phosphonato-beta-D-fructofuranose in the cytosol. alpha-D-Glucose 6-phosphate ketol-isomerase (EC 5.3.1.9), encoded by QQQ97634_1.